317018.4 (emmamglass/ProbioticsAndWomensHealth): Lysine biosynthesis
Organism: Nesterenkonia sandarakina
11 reactions and 19 genes.
The model file names no subsystems; reactions are grouped by the subsystem or pathway that their identifiers have in BiGG, VMH, KEGG or MetaCyc, so a group may be only a fragment of its pathway.
Identifiers like msm:MSMEG_4632 are KEGG genes, often of other species, which seem to stand in for this genome's matching genes.

1. N6-(L-1,3-Dicarboxypropyl)-L-Lysine:Nad+ Oxidoreductase (L-Lysine-Forming) (rxn00510_c), EC 1.5.1.7
   Saccharopine + H2O + NAD ⇌ L-Lysine + NADH + 2-Oxoglutarate + H+  (cytosol)
   Genes: msm:MSMEG_4632

2. 2-Aminoadipic Aminotransferase (rxn17384_c), EC 2.6.1.39
   L-2-Aminoadipate + 2-Oxoglutarate ⇌ L-Glutamate + 2-Oxoadipate  (cytosol)
   Genes: rhz:RHPLAN_47570 or has:Halsa_2304 or sti:Sthe_2225

3. N-Succinyl-L-2,6-Diaminoheptanedioate:2-Oxoglutarate Amino-Transferase (rxn03087_c), EC 2.6.1.17
   N-Succinyl-L-2,6-diaminopimelate + 2-Oxoglutarate ⇌ N-Succinyl-L-2-amino-6-oxopimelate + L-Glutamate  (cytosol)
   Genes: acry:AC20117_16965 or mick:B1A86_00004355

4. Succinyl-Coa:2,3,4,5-Tetrahydropyridine-2,6-Dicarboxylate N-Succinyltransferase (rxn03031_c), EC 2.3.1.117
   tetrahydrodipicolinate + H2O + Succinyl-CoA ⇌ N-Succinyl-L-2-amino-6-oxopimelate + CoA  (cytosol)
   Genes: mlu:Mlut_15470 or slau:SLA_1436

5. N-Succinyl-LL-2,6-diaminoheptanedioate amidohydrolase (rxn01973_c), EC 3.5.1.18
   N-Succinyl-L-2,6-diaminopimelate + H2O ⇌ LL-2,6-Diaminopimelate + Succinate  (cytosol)
   Genes: cmi:CMM_1420 or bpla:bpln_1g24830 or cig:E7741_05385 or lacy:A4V08_35160

6. DAPE (rxn27789_c), EC 5.1.1.7
   LL-2,6-Diaminopimelate ⇌ meso-2,6-Diaminopimelate  (cytosol)
   Genes: cig:E7741_10270

7. DAP-decarboxylase (rxn27788_c), EC 4.1.1.20
   meso-2,6-Diaminopimelate + H+ → CO2 + L-Lysine  (cytosol)
   Genes: mick:B1A86_00003900

8. Udp-N-Acetylmuramoyl-L-Alanyl-D-Glutamate:(L)-Meso-2,6-Diaminoheptanedioate Gamma-Ligase (Adp-Forming) (rxn02011_c), EC 6.3.2.13
   ATP + meso-2,6-Diaminopimelate + UDP-N-acetylmuramoyl-L-alanyl-D-glutamate → UDP-N-acetylmuramoyl-L-alanyl-D-gamma-glutamyl-meso-2-6-diaminopimelate + ADP + Phosphate + H+  (cytosol)
   Genes: art:Arth_1565

9. UDP-N-acetylmuramoyl-L-alanyl-D-glutamyl-meso-2,6-diaminopimeloyl-D-alanyl-D-alanine synthetase (rxn13914_c), EC 6.3.2.10, 6.3.2.15
   Ala-Ala + UDP-N-acetylmuramoyl-L-alanyl-D-gamma-glutamyl-meso-2-6-diaminopimelate + ATP ⇌ ADP + Phosphate + H+ + UDP-N-acetylmuramoyl-L-alanyl-D-glutamyl-6-carboxy-L-lysyl-D-alanyl- D-alanine  (cytosol)
   Genes: hmo:HM1_1592 or thu:AC731_011185 or mlu:Mlut_13640

10. (S)-2,3,4,5-tetrahydropyridine-2,6-dicarboxylate:NAD(P)+ oxidoreductase (rxn27816_c), EC 1.3.1.26
   NAD + tetrahydrodipicolinate ⇌ Dihydrodipicolinate + NADH + H+  (cytosol)
   Genes: arl:AFL94_05135

11. (S)-2,3,4,5-tetrahydropyridine-2,6-dicarboxylate:NAD(P)+ oxidoreductase (rxn27815_c), EC 1.3.1.26
   NADP + tetrahydrodipicolinate ⇌ NADPH + H+ + Dihydrodipicolinate  (cytosol)
   Genes: arl:AFL94_05135